Achromobacter xylosoxidans GCA_023703405.1 (cristalzucsd/Achromobacter_xylosoxidans): Metabolite Repair
Organism: Achromobacter xylosoxidans
8 reactions and 2 genes.
The model file names no subsystems; reactions are grouped by the subsystem or pathway that their identifiers have in BiGG, VMH, KEGG or MetaCyc, so a group may be only a fragment of its pathway.

- H2O + NADH -> (R)-NADHX in the cytoplasm. NADH hydratase, encoded by G_MCM2571860__46__1.
- Adenosine 5'-(3-{5-[(2S)-5-carbamoyl-2-hydroxy-3,4-dihydropyridin-1-yl]-5-deoxy-?-D-ribofuranosyl} dihydrogen diphosphate) <-> (R)-NADHX in the cytoplasm. NADHX epimerase, encoded by G_MCM2575345__46__1.
- H2O + NADPH -> (R)-NADPHX in the cytoplasm. NADPH hydratase, encoded by G_MCM2571860__46__1.
- (R)-NADPHX <-> (S)-NADPHX in the cytoplasm. NADPHX epimerase, encoded by G_MCM2575345__46__1.
- ADP + (S)-NADPHX -> H+ + Phosphate + NADPH + AMP in the cytoplasm. NADPHX dehydratase, encoded by G_MCM2575345__46__1.
- H2O + NADPH -> (S)-NADPHX in the cytoplasm. NADPH hydratase, encoded by G_MCM2571860__46__1.
- H2O + NADH -> Adenosine 5'-(3-{5-[(2S)-5-carbamoyl-2-hydroxy-3,4-dihydropyridin-1-yl]-5-deoxy-?-D-ribofuranosyl} dihydrogen diphosphate) in the cytoplasm. NADH hydratase, encoded by G_MCM2571860__46__1.
- ADP + Adenosine 5'-(3-{5-[(2S)-5-carbamoyl-2-hydroxy-3,4-dihydropyridin-1-yl]-5-deoxy-?-D-ribofuranosyl} dihydrogen diphosphate) -> H+ + Phosphate + NADH + AMP in the cytoplasm. NADHX dehydratase, encoded by G_MCM2575345__46__1.